A KEGG organism pathway
Organism: Streptomyces californicus (Prokaryotes > Bacteria > Actinomycetota > Streptomyces)
Projected from a reference pathway through KEGG orthologs, so not all of it need apply to this organism.
Only part of this genome's gene assignments is listed here.

[Reaction sequence 1]
1) Pyruvate => (S)-2-Acetolactate. (S)-2-Acetolactate + CO2 <=> 2 Pyruvate (R00226, EC 2.2.1.6). Catalysed by acetolactate synthase I/II/III large subunit: I6J39_03680, I6J39_11115, I6J39_25725; acetolactate synthase I/III small subunit: ilvN (I6J39_25730).
2) (S)-2-Acetolactate <=> 3-Hydroxy-3-methyl-2-oxobutanoic acid (R05071, EC 1.1.1.86). Catalysed by ketol-acid reductoisomerase: ilvC (I6J39_25735).
3) 3-Hydroxy-3-methyl-2-oxobutanoic acid => (R)-2,3-Dihydroxy-3-methylbutanoate. (R)-2,3-Dihydroxy-3-methylbutanoate + NADP+ <=> 3-Hydroxy-3-methyl-2-oxobutanoic acid + NADPH + H+ (R04440, EC 1.1.1.86). Catalysed by ketol-acid reductoisomerase: ilvC.
- Alternative to steps 2-3: (S)-2-Acetolactate => (R)-2,3-Dihydroxy-3-methylbutanoate. (R)-2,3-Dihydroxy-3-methylbutanoate + NADP+ <=> (S)-2-Acetolactate + NADPH + H+ (R04439, EC 1.1.1.86). Catalysed by ketol-acid reductoisomerase: ilvC.
4) (R)-2,3-Dihydroxy-3-methylbutanoate => 3-Methyl-2-oxobutanoic acid. (R)-2,3-Dihydroxy-3-methylbutanoate <=> 3-Methyl-2-oxobutanoic acid + H2O (R04441, EC 4.2.1.9). Catalysed by dihydroxy-acid dehydratase: ilvD (I6J39_19785).
5) 3-Methyl-2-oxobutanoic acid <=> L-Valine. L-Valine + 2-Oxoglutarate <=> 3-Methyl-2-oxobutanoic acid + L-Glutamate (R01214, EC 2.6.1.42). Catalysed by branched-chain amino acid aminotransferase: I6J39_04830, I6J39_25805.
6) New starting compound: 2-Oxobutanoate => (S)-2-Aceto-2-hydroxybutanoate. Pyruvate + 2-Oxobutanoate <=> (S)-2-Aceto-2-hydroxybutanoate + CO2 (R08648, EC 2.2.1.6). Catalysed by acetolactate synthase I/II/III large subunit: I6J39_03680, I6J39_11115, I6J39_25725; acetolactate synthase I/III small subunit: ilvN.
7) (S)-2-Aceto-2-hydroxybutanoate <=> (R)-3-Hydroxy-3-methyl-2-oxopentanoate (R05069, EC 1.1.1.86). Catalysed by ketol-acid reductoisomerase: ilvC.
8) (R)-3-Hydroxy-3-methyl-2-oxopentanoate => (R)-2,3-Dihydroxy-3-methylpentanoate. (R)-2,3-Dihydroxy-3-methylpentanoate + NADP+ <=> (R)-3-Hydroxy-3-methyl-2-oxopentanoate + NADPH + H+ (R05068, EC 1.1.1.86). Catalysed by ketol-acid reductoisomerase: ilvC.
9) (R)-2,3-Dihydroxy-3-methylpentanoate => (S)-3-Methyl-2-oxopentanoic acid. (R)-2,3-Dihydroxy-3-methylpentanoate <=> (S)-3-Methyl-2-oxopentanoic acid + H2O (R05070, EC 4.2.1.9). Catalysed by dihydroxy-acid dehydratase: ilvD.
10) (S)-3-Methyl-2-oxopentanoic acid <=> L-Isoleucine. L-Isoleucine + 2-Oxoglutarate <=> (S)-3-Methyl-2-oxopentanoic acid + L-Glutamate (R02199, EC 2.6.1.42). Catalysed by branched-chain amino acid aminotransferase: I6J39_04830, I6J39_25805.

[Reaction sequence 2]
1) Oxaloacetate + Acetyl-CoA => Citrate. Citrate + CoA <=> Acetyl-CoA + H2O + Oxaloacetate (R00351, EC 2.3.3.1). Catalysed by citrate synthase: I6J39_03785, I6J39_10890, I6J39_20365, I6J39_27425, I6J39_27430.
2) Citrate => Isocitrate. Citrate <=> cis-Aconitate + H2O (R01325, EC 4.2.1.3). Catalysed by aconitate hydratase: acnA (I6J39_28275). Then: Isocitrate <=> cis-Aconitate + H2O (R01900, EC 4.2.1.3). Catalysed by aconitate hydratase: acnA. Alternatively: Citrate <=> Isocitrate (R01324, EC 4.2.1.3). Catalysed by aconitate hydratase: acnA.
3) Isocitrate => 2-Oxoglutarate. Isocitrate + NADP+ <=> Oxalosuccinate + NADPH + H+ (R01899, EC 1.1.1.42). Catalysed by isocitrate dehydrogenase: I6J39_29880. Then: Oxalosuccinate <=> 2-Oxoglutarate + CO2 (R00268, EC 1.1.1.42). Catalysed by isocitrate dehydrogenase: I6J39_29880. Alternatively: Isocitrate + NADP+ <=> 2-Oxoglutarate + CO2 + NADPH + H+ (R00267, EC 1.1.1.42). Catalysed by isocitrate dehydrogenase: I6J39_29880.

[Reaction sequence 3]
1) L-Glutamate => N-Acetyl-L-glutamate. Acetyl-CoA + L-Glutamate <=> CoA + N-Acetyl-L-glutamate (R00259, EC 2.3.1.1). Catalysed by amino-acid N-acetyltransferase: I6J39_19685; glutamate N-acetyltransferase / amino-acid N-acetyltransferase: argJ (I6J39_05010); N-acetylglutamate synthase: I6J39_23785.
2) N-Acetyl-L-glutamate => N-Acetyl-L-glutamate 5-phosphate. ATP + N-Acetyl-L-glutamate <=> ADP + N-Acetyl-L-glutamate 5-phosphate (R02649, EC 2.7.2.8). Catalysed by acetylglutamate kinase: argB (I6J39_05005).
3) N-Acetyl-L-glutamate 5-phosphate => N-Acetyl-L-glutamate 5-semialdehyde. N-Acetyl-L-glutamate 5-semialdehyde + Orthophosphate + NADP+ <=> N-Acetyl-L-glutamate 5-phosphate + NADPH + H+ (R03443, EC 1.2.1.38). Catalysed by N-acetyl-gamma-glutamyl-phosphate reductase: I6J39_05015.
4) N-Acetyl-L-glutamate 5-semialdehyde => N-Acetylornithine. N-Acetylornithine + 2-Oxoglutarate <=> N-Acetyl-L-glutamate 5-semialdehyde + L-Glutamate (R02283, EC 2.6.1.11). Catalysed by acetylornithine/N-succinyldiaminopimelate aminotransferase: I6J39_05000.
5) N-Acetylornithine => L-Ornithine. N-Acetylornithine + L-Glutamate <=> L-Ornithine + N-Acetyl-L-glutamate (R02282, EC 2.3.1.35). Catalysed by glutamate N-acetyltransferase / amino-acid N-acetyltransferase: argJ.

[Reaction sequence 4]
1) 3-Methyl-2-oxobutanoic acid + Acetyl-CoA => alpha-Isopropylmalate. alpha-Isopropylmalate + CoA <=> Acetyl-CoA + 3-Methyl-2-oxobutanoic acid + H2O (R01213, EC 2.3.3.13). Catalysed by 2-isopropylmalate synthase: leuA (I6J39_09935), I6J39_25825.
2) alpha-Isopropylmalate => (2R,3S)-3-Isopropylmalate. alpha-Isopropylmalate <=> 2-Isopropylmaleate + H2O (R03968, EC 4.2.1.33). Catalysed by 3-isopropylmalate/(R)-2-methylmalate dehydratase large subunit: leuC (I6J39_26095); 3-isopropylmalate/(R)-2-methylmalate dehydratase small subunit: leuD (I6J39_26100). Then: (2R,3S)-3-Isopropylmalate <=> 2-Isopropylmaleate + H2O (R04001, EC 4.2.1.33). Catalysed by 3-isopropylmalate/(R)-2-methylmalate dehydratase large subunit: leuC; 3-isopropylmalate/(R)-2-methylmalate dehydratase small subunit: leuD.
3) (2R,3S)-3-Isopropylmalate => 4-Methyl-2-oxopentanoate. (2R,3S)-3-Isopropylmalate + NAD+ <=> (2S)-2-Isopropyl-3-oxosuccinate + NADH + H+ (R04426, EC 1.1.1.85). Catalysed by 3-isopropylmalate dehydrogenase: I6J39_25800. Then: 4-Methyl-2-oxopentanoate + CO2 <=> (2S)-2-Isopropyl-3-oxosuccinate (R01652). Non-enzymatic.

[Reaction sequence 5]
1) L-Aspartate => 4-Phospho-L-aspartate. ATP + L-Aspartate <=> ADP + 4-Phospho-L-aspartate (R00480, EC 2.7.2.4). Catalysed by aspartate kinase: I6J39_15365.
2) 4-Phospho-L-aspartate => L-Aspartate 4-semialdehyde. L-Aspartate 4-semialdehyde + Orthophosphate + NADP+ <=> 4-Phospho-L-aspartate + NADPH + H+ (R02291, EC 1.2.1.11). Catalysed by aspartate-semialdehyde dehydrogenase: I6J39_10480, I6J39_15360.
3) L-Aspartate 4-semialdehyde => L-2,4-Diaminobutanoate. L-Glutamate + L-Aspartate 4-semialdehyde <=> 2-Oxoglutarate + L-2,4-Diaminobutanoate (R06977, EC 2.6.1.76). Catalysed by diaminobutyrate-2-oxoglutarate transaminase: ectB (I6J39_06485), I6J39_27275.
4) L-2,4-Diaminobutanoate => N(gamma)-Acetyldiaminobutyrate. L-2,4-Diaminobutanoate + Acetyl-CoA <=> N(gamma)-Acetyldiaminobutyrate + CoA (R06978, EC 2.3.1.178). Catalysed by L-2,4-diaminobutyric acid acetyltransferase: ectA (I6J39_06480).
5) N(gamma)-Acetyldiaminobutyrate => Ectoine. N(gamma)-Acetyldiaminobutyrate <=> H2O + Ectoine (R06979, EC 4.2.1.108). Catalysed by L-ectoine synthase: I6J39_06490, I6J39_15490.

[Reaction sequence 6 (genes listed for only part of it)]
1) Pyruvate => (R)-2-Methylmalate. Reaction R07399.
2) (R)-2-Methylmalate => 2-Methylmaleate. (R)-2-Methylmalate <=> 2-Methylmaleate + H2O (R03896, EC 4.2.1.35). Catalysed by 3-isopropylmalate/(R)-2-methylmalate dehydratase large subunit: leuC; 3-isopropylmalate/(R)-2-methylmalate dehydratase small subunit: leuD.
3) 2-Methylmaleate => D-erythro-3-Methylmalate. 2-Methylmaleate + H2O <=> D-erythro-3-Methylmalate (R03898, EC 4.2.1.35). Catalysed by 3-isopropylmalate/(R)-2-methylmalate dehydratase large subunit: leuC; 3-isopropylmalate/(R)-2-methylmalate dehydratase small subunit: leuD.
4) D-erythro-3-Methylmalate => 2-Oxobutanoate. 2-Oxobutanoate + CO2 + NADH + H+ <=> D-erythro-3-Methylmalate + NAD+ (R00994, EC 1.1.1.85). Catalysed by 3-isopropylmalate dehydrogenase: I6J39_25800.

[Further reactions]
- 2-Oxoglutarate <=> L-Glutamate. L-Alanine + 2-Oxoglutarate <=> Pyruvate + L-Glutamate (R00258, EC 2.6.1.2). Catalysed by alanine-synthesizing transaminase: I6J39_06890, I6J39_23005.
- Links 2-Oxoglutarate + L-Phenylalanine and L-Glutamate + Phenylpyruvate. L-Phenylalanine + 2-Oxoglutarate <=> Phenylpyruvate + L-Glutamate (R00694, EC 2.6.1.1). Catalysed by aspartate aminotransferase: I6J39_21285.
- Links 2-Oxoglutarate + L-Tyrosine and L-Glutamate + 3-(4-Hydroxyphenyl)pyruvate. L-Tyrosine + 2-Oxoglutarate <=> 3-(4-Hydroxyphenyl)pyruvate + L-Glutamate (R00734, EC 2.6.1.1). Catalysed by aspartate aminotransferase: I6J39_21285.
- 2-Oxoglutarate => Succinyl-CoA. 2 Reduced ferredoxin + Succinyl-CoA + CO2 + 2 H+ <=> 2 Oxidized ferredoxin + 2-Oxoglutarate + CoA (R01197, EC 1.2.7.11, 1.2.7.3). Catalysed by 2-oxoglutarate/2-oxoacid ferredoxin oxidoreductase subunit alpha: I6J39_21125; 2-oxoglutarate/2-oxoacid ferredoxin oxidoreductase subunit beta: I6J39_21120.
- 2-Oxoglutarate => Succinyl-CoA. 2-Oxoglutarate + CoA + NAD+ <=> Succinyl-CoA + CO2 + NADH + H+ (R08549, EC 1.2.1.105). Catalysed by dihydrolipoyl dehydrogenase: lpdA (I6J39_07980); multifunctional 2-oxoglutarate metabolism enzyme: I6J39_24610.
- 2-Oxoadipate => Glutaryl-CoA. 2-Oxoadipate + CoA + NAD+ <=> Glutaryl-CoA + CO2 + NADH + H+ (R01933, EC 1.2.1.-). Catalysed by dihydrolipoyl dehydrogenase: lpdA.
- Pyruvate => Acetyl-CoA. Pyruvate + CoA + NAD+ <=> Acetyl-CoA + CO2 + NADH + H+ (R00209, EC 1.2.1.104). Catalysed by pyruvate dehydrogenase E1 component: aceE (I6J39_07995), aceE (I6J39_09030); dihydrolipoyl dehydrogenase: lpdA; pyruvate dehydrogenase E2 component (dihydrolipoyllysine-residue acetyltransferase): sucB (I6J39_07985).
- Pyruvate => Acetyl-CoA. 2 Reduced ferredoxin + Acetyl-CoA + CO2 + 2 H+ <=> 2 Oxidized ferredoxin + Pyruvate + CoA (R01196, EC 1.2.7.11). Catalysed by 2-oxoglutarate/2-oxoacid ferredoxin oxidoreductase subunit alpha: I6J39_21125; 2-oxoglutarate/2-oxoacid ferredoxin oxidoreductase subunit beta: I6J39_21120.
- 3-Methyl-2-oxobutanoic acid => 2-Methylpropanoyl-CoA. 3-Methyl-2-oxobutanoic acid + CoA + NAD+ <=> 2-Methylpropanoyl-CoA + CO2 + NADH + H+ (R01210, EC 1.2.1.25). Catalysed by 2-oxoisovalerate dehydrogenase E1 component subunit alpha: pdhA (I6J39_16375), pdhA (I6J39_16460); 2-oxoisovalerate dehydrogenase E1 component subunit beta: I6J39_16370, I6J39_16455; dihydrolipoyl dehydrogenase: lpdA; 2-oxoisovalerate dehydrogenase E2 component (dihydrolipoyl transacylase): I6J39_16365, I6J39_16450.
- 2-Oxobutanoate <=> (S)-2-Aminobutanoate. (S)-2-Aminobutanoate + 2-Oxoglutarate <=> 2-Oxobutanoate + L-Glutamate (R10991, EC 2.6.1.42). Catalysed by branched-chain amino acid aminotransferase: I6J39_04830, I6J39_25805.
- (S)-3-Methyl-2-oxopentanoic acid => (S)-2-Methylbutanoyl-CoA. (S)-3-Methyl-2-oxopentanoic acid + CoA + NAD+ <=> (S)-2-Methylbutanoyl-CoA + CO2 + NADH + H+ (R03171, EC 1.2.1.25). Catalysed by 2-oxoisovalerate dehydrogenase E1 component subunit alpha: pdhA; 2-oxoisovalerate dehydrogenase E1 component subunit beta: I6J39_16370, I6J39_16455; dihydrolipoyl dehydrogenase: lpdA; 2-oxoisovalerate dehydrogenase E2 component (dihydrolipoyl transacylase): I6J39_16365, I6J39_16450.
- Oxaloacetate <=> L-Aspartate. L-Aspartate + 2-Oxoglutarate <=> Oxaloacetate + L-Glutamate (R00355, EC 2.6.1.1). Catalysed by aspartate aminotransferase: I6J39_21285.
- alpha-Isopropylmalate => (2R,3S)-3-Isopropylmalate. (2R,3S)-3-Isopropylmalate <=> alpha-Isopropylmalate (R10170, EC 4.2.1.33). Catalysed by 3-isopropylmalate/(R)-2-methylmalate dehydratase large subunit: leuC; 3-isopropylmalate/(R)-2-methylmalate dehydratase small subunit: leuD.
- (2R,3S)-3-Isopropylmalate => 4-Methyl-2-oxopentanoate. (2R,3S)-3-Isopropylmalate + NAD+ <=> 4-Methyl-2-oxopentanoate + CO2 + NADH + H+ (R10052, EC 1.1.1.85). Catalysed by 3-isopropylmalate dehydrogenase: I6J39_25800.
- 4-Methyl-2-oxopentanoate <=> L-Leucine. L-Leucine + 2-Oxoglutarate <=> 4-Methyl-2-oxopentanoate + L-Glutamate (R01090, EC 2.6.1.42). Catalysed by branched-chain amino acid aminotransferase: I6J39_04830, I6J39_25805.
- 4-Methyl-2-oxopentanoate => 3-Methylbutanoyl-CoA. 4-Methyl-2-oxopentanoate + CoA + NAD+ <=> 3-Methylbutanoyl-CoA + CO2 + NADH + H+ (R01651, EC 1.2.1.25). Catalysed by 2-oxoisovalerate dehydrogenase E1 component subunit alpha: pdhA; 2-oxoisovalerate dehydrogenase E1 component subunit beta: I6J39_16370, I6J39_16455; dihydrolipoyl dehydrogenase: lpdA; 2-oxoisovalerate dehydrogenase E2 component (dihydrolipoyl transacylase): I6J39_16365, I6J39_16450.
- 2-(2'-Methylthio)ethylmalic acid <=> 3-(2'-Methylthio)ethylmalic acid (R08620, EC 4.2.1.170). Catalysed by 3-isopropylmalate/(R)-2-methylmalate dehydratase large subunit: leuC.
- Links 2-Oxo-5-methylthiopentanoic acid and Homomethionine. 2-Oxo-5-methylthiopentanoic acid + L-Amino acid <=> Homomethionine + 2-Oxo acid (R08622, EC 2.6.1.-). Catalysed by branched-chain amino acid aminotransferase: I6J39_04830, I6J39_25805.
- 2-(3'-Methylthio)propylmalic acid <=> 3-(3'-Methylthio)propylmalic acid (R08624, EC 4.2.1.170). Catalysed by 3-isopropylmalate/(R)-2-methylmalate dehydratase large subunit: leuC.
- Links 2-Oxo-6-methylthiohexanoic acid and Dihomomethionine. 2-Oxo-6-methylthiohexanoic acid + L-Amino acid <=> Dihomomethionine + 2-Oxo acid (R08626, EC 2.6.1.-). Catalysed by branched-chain amino acid aminotransferase: I6J39_04830, I6J39_25805.
- 2-(4'-Methylthio)butylmalic acid <=> 3-(4'-Methylthio)butylmalic acid (R08628, EC 4.2.1.170). Catalysed by 3-isopropylmalate/(R)-2-methylmalate dehydratase large subunit: leuC.
- 2-(5'-Methylthio)pentylmalic acid <=> 3-(5'-Methylthio)pentylmalic acid (R08634, EC 4.2.1.170). Catalysed by 3-isopropylmalate/(R)-2-methylmalate dehydratase large subunit: leuC.
- 2-(6'-Methylthio)hexylmalic acid <=> 3-(6'-Methylthio)hexylmalic acid (R08641, EC 4.2.1.170). Catalysed by 3-isopropylmalate/(R)-2-methylmalate dehydratase large subunit: leuC.
- 2-(7'-Methylthio)heptylmalic acid <=> 3-(7'-Methylthio)heptylmalic acid (R08645, EC 4.2.1.170). Catalysed by 3-isopropylmalate/(R)-2-methylmalate dehydratase large subunit: leuC.

This pathway is 2-Oxocarboxylic acid metabolism - Streptomyces californicus.
KEGG pathway scal01210
Class: Pathway map

[Modules complete in this genome]
- Valine/isoleucine biosynthesis, pyruvate => valine / 2-oxobutanoate => isoleucine (M00019)
- Ornithine biosynthesis, glutamate => ornithine (M00028)
- Ectoine biosynthesis, aspartate => ectoine (M00033)
- Citrate cycle, first carbon oxidation, oxaloacetate => 2-oxoglutarate (M00010)
- Citrate cycle, second carbon oxidation, 2-oxoglutarate => oxaloacetate (M00011)
- Leucine biosynthesis, 2-oxoisovalerate => 2-oxoisocaproate (M00432)
- Pyruvate oxidation, pyruvate => acetyl-CoA (M00307)
